Purine synthesis in Acinetobacter baumannii WC 348
Subsystem of AGORA2 Acinetobacter baumannii WC 348, a genome-scale metabolic model of Acinetobacter baumannii WC 348, version 2.01. It holds 12 reactions and 10 genes.

1. adenylsuccinate lyase, EC 4.3.2.2
   N6-(1,2-Dicarboxyethyl)-AMP <=> AMP + Fumarate  (cytosol)
   Genes: ACINWC348_RS18925
   Rhea 16856; KEGG R01083; MetaNetX MNXR95493

2. adenylosuccinate lyase, EC 4.3.2.2
   (S)-2-[5-Amino-1-(5-phospho-D-ribosyl)imidazole-4-carboxamido]succinate <=> 5-Amino-1-(5-Phospho-D-ribosyl)imidazole-4-carboxamide + Fumarate  (cytosol)
   Genes: ACINWC348_RS18925
   MetaNetX MNXR95494

3. Phosphoribosylaminoimidazolecarboxamide Formyltransferase, EC 2.1.2.3
   10-Formyltetrahydrofolate + 5-Amino-1-(5-Phospho-D-ribosyl)imidazole-4-carboxamide <=> 5-Formamido-1-(5-phospho-D-ribosyl)imidazole-4-carboxamide + 5,6,7,8-Tetrahydrofolate  (cytosol)
   Genes: 903919.3.2631_12.peg
   Rhea 22195; KEGG R04560; MetaNetX MNXR95639

4. IMP Cyclohydrolase, EC 2.1.2.3, 3.5.4.10
   H2O + IMP <=> 5-Formamido-1-(5-phospho-D-ribosyl)imidazole-4-carboxamide  (cytosol)
   Genes: 903919.3.2631_12.peg
   Rhea 18448; KEGG R01127; MetaNetX MNXR100783

5. Glutamine Phosphoribosyldiphosphate Amidotransferase, EC 2.4.2.14
   L-glutamine + H2O + 5-Phospho-alpha-D-ribose 1-diphosphate => L-glutamate + Diphosphate + 5-Phospho-beta-D-ribosylamine  (cytosol)
   Genes: 903919.3.2707.peg
   Rhea 14908; KEGG R01072; MetaNetX MNXR100287

6. phosphoribosylglycinamide synthetase, EC 6.3.4.13
   ATP + Glycine + 5-Phospho-beta-D-ribosylamine => ADP + N1-(5-Phospho-D-ribosyl)glycinamide + H+ + phosphate  (cytosol)
   Genes: 903919.3.2632.peg
   MetaNetX MNXR69784

7. phosphoribosylglycinamide formyltransferase, irreversible, EC 2.1.2.2
   10-Formyltetrahydrofolate + N1-(5-Phospho-D-ribosyl)glycinamide => N2-Formyl-N1-(5-phospho-D-ribosyl)glycinamide + H+ + 5,6,7,8-Tetrahydrofolate  (cytosol)
   Genes: 903919.3.3017_3.peg
   MetaNetX MNXR2551

8. Phosphoribosylformylglycinamidine Synthase, EC 6.3.5.3
   ATP + N2-Formyl-N1-(5-phospho-D-ribosyl)glycinamide + L-glutamine + H2O => ADP + 2-(Formamido)-N1-(5-phospho-D-ribosyl)acetamidine + L-glutamate + H+ + phosphate  (cytosol)
   Genes: 903919.3.2995_5_6.peg or 903919.3.2995_5_6.peg
   MetaNetX MNXR103165

9. phosphoribosylaminoimidazole synthase, EC 6.3.3.1
   ATP + 2-(Formamido)-N1-(5-phospho-D-ribosyl)acetamidine => ADP + 5-amino-1-(5-phospho-D-ribosyl)imidazole + 2 H+ + phosphate  (cytosol)
   Genes: 903919.3.3016_8.peg
   MetaNetX MNXR103157

10. Phosphoribosylaminoimidazole carboxylase, EC 4.1.1.21
   5-amino-1-(5-phospho-D-ribosyl)imidazole + ATP + Bicarbonate => 5-amino-1-(5-phospho-D-ribosyl)imidazole-4-carboxylate + ADP + H+ + phosphate  (cytosol)
   Genes: 903919.3.1364_9.peg
   MetaNetX MNXR79878

11. phosphoribosylaminoimidazolesuccinocarboxamide synthase, EC 6.3.2.6
   5-amino-1-(5-phospho-D-ribosyl)imidazole-4-carboxylate + L-aspartate + ATP => (S)-2-[5-Amino-1-(5-phospho-D-ribosyl)imidazole-4-carboxamido]succinate + ADP + H+ + phosphate  (cytosol)
   Genes: 903919.3.874_10.peg
   MetaNetX MNXR103158

12. GAR transformylase-T, EC 2.1.2.-
   ATP + Formate + N1-(5-Phospho-D-ribosyl)glycinamide => ADP + N2-Formyl-N1-(5-phospho-D-ribosyl)glycinamide + H+ + phosphate  (cytosol)
   Genes: ACINWC348_RS13970
   MetaNetX MNXR2552